One subsystem of AGORA2 Capnocytophaga sp oral taxon 326 str F0382, a genome-scale metabolic model of Capnocytophaga sp oral taxon 326 str F0382, version 2.01: 7 reactions and 6 genes.

- D-Fructose 1-phosphate <-> Dihydroxyacetone phosphate + D-Glyceraldehyde in the cytosol. D-Fructose 1-Phosphate D-Glyceraldehyde-3-Phosphate-Lyase (EC 4.1.2.13), encoded by HMPREF9073_RS13605.
- ATP + D-Fructose -> ADP + D-Fructose 6-phosphate + proton in the cytosol. Hexokinase (D-Fructose:ATP) (EC 2.7.1.1, 2.7.1.4), no gene assigned.
- D-Mannose 6-phosphate <-> D-Fructose 6-phosphate in the cytosol. Mannose-6-Phosphate Isomerase (EC 5.3.1.8), encoded by HMPREF9073_RS05160.
- GDP + proton + D-Mannose 1-phosphate -> GDP-alpha-D-mannose(2-) + hydrogenphosphate in the cytosol. Mannose-1-Phosphate Guanylyltransferase (GDP) (EC 2.7.7.22), encoded by HMPREF9073_RS00895.
- GDP-alpha-D-mannose(2-) -> GDP-4-dehydro-6-deoxy-alpha-D-mannose(2-) + Water in the cytosol. GDP-D-Mannose Dehydratase (EC 4.2.1.47), encoded by HMPREF9073_RS03790.
- GDP-4-dehydro-6-deoxy-alpha-D-mannose(2-) + proton + Nicotinamide adenine dinucleotide phosphate - reduced -> GDP-L-fucose(2-) + Nicotinamide adenine dinucleotide phosphate in the cytosol. GDP-L-Fucose Synthase (EC 1.1.1.271), encoded by HMPREF9073_RS03795.
- D-Mannose 1-phosphate <-> D-Mannose 6-phosphate in the cytosol. Phosphomannomutase (EC 5.4.2.8), encoded by HMPREF9073_RS09485.

Genes: HMPREF9073_RS13605, HMPREF9073_RS03795, HMPREF9073_RS03790, HMPREF9073_RS00895, HMPREF9073_RS05160, HMPREF9073_RS09485

Subsystem: Fructose and mannose metabolism